One subsystem of AGORA2 Staphylococcus epidermidis VCU120, a genome-scale metabolic model of Staphylococcus epidermidis VCU120, version 2.01: 17 reactions and 18 genes.

- S-Adenosyl-L-methionine + zymosterol <=> S-Adenosyl-L-homocysteine + Fecosterol + H+ in the cytosol. S-Adenosyl-L-methionine:zymosterol C-methyltransferase, encoded by SEVCU120_RS10605 or EQW00_RS07065.
- S-Adenosyl-L-methionine + Cycloartenol <=> 24-Methylenecycloartanol + S-Adenosyl-L-homocysteine + H+ in the cytosol. S-Adenosyl-L-methionine: Cycloartenol Methyltransferase, encoded by EQW00_RS07065 or SEVCU120_RS10605.
- 16-Methoxy-2,3-dihydro-3-hydroxytabersonine + S-Adenosyl-L-methionine <=> S-Adenosyl-L-homocysteine + Deacetoxyvindoline + H+ in the cytosol. S-adenosyl-L-methionine:16-methoxy-2,3-dihydro-3-hydroxytabersonine N-methyltransferase, encoded by panB or SEVCU120_RS11280.
- Deoxylimonate + H2O <=> Deoxylimononic acid D-ring-lactone + H+ in the cytosol. Deoxylimonate A-ring-lactonohydrolase, encoded by WP_000558975.1 or WP_002484455.1 or SEVCU120_RS09390 or EQW00_RS07735 or SEVCU120_RS06195 or SEVCU120_RS01230.
- gamma-Coniceine + NADPH <=> Coniine + NADP+ in the cytosol. Gamma-Coniceine reductase, encoded by WP_002438089.1.
- Caffeoyl-CoA + Pelargonidin 3,5-di-beta-D-glucoside <=> CoA + H+ + Pelargonidin 3-glucoside 5-caffeoylglucoside in the cytosol. hydroxycinnamoyl-CoA:anthocyanidin 3,5-diglucoside 5-O-glucoside-6-O-hydroxycinnamoyltransferase, encoded by SEVCU120_RS07850.
- Caffeoyl-CoA + Delphinidin 3,5-diglucoside <=> CoA + Delphinidin 3-glucoside 5-caffoyl-glucoside + H+ in the cytosol. hydroxycinnamoyl-CoA:anthocyanidin 3,5-diglucoside 5-O-glucoside-6-O-hydroxycinnamoyltransferase, encoded by SEVCU120_RS07850.
- 4-coumaroyl-CoA(4-) + Pelargonidin 3,5-di-beta-D-glucoside <=> Pelargonidin 3-O-beta-D-glucoside 5-O-(6-coumaroyl-beta-D-glucoside) + CoA in the cytosol. hydroxycinnamoyl-CoA:anthocyanidin 3,5-diglucoside 5-O-glucoside-6-O-hydroxycinnamoyltransferase, encoded by SEVCU120_RS07850.
- 4-coumaroyl-CoA(4-) + Delphinidin 3,5-diglucoside <=> Delphinidin 3-O-beta-D-glucoside 5-O-(6-coumaroyl-beta-D-glucoside) + CoA in the cytosol. hydroxycinnamoyl-CoA:anthocyanidin 3,5-diglucoside 5-O-glucoside-6-O-hydroxycinnamoyltransferase, encoded by SEVCU120_RS07850.
- Caffeoyl-CoA + Cyanin <=> Cyanidin 3-glucoside 5-caffeoylglucoside + CoA + H+ in the cytosol. hydroxycinnamoyl-CoA:anthocyanidin 3,5-diglucoside 5-O-glucoside-6-O-hydroxycinnamoyltransferase, encoded by SEVCU120_RS07850.
- 4-coumaroyl-CoA(4-) + Cyanin <=> Cyanidin 3-O-beta-D-glucoside 5-O-(6-coumaroyl-beta-D-glucoside) + CoA in the cytosol. hydroxycinnamoyl-CoA:anthocyanidin 3,5-diglucoside 5-O-glucoside-6-O-hydroxycinnamoyltransferase, encoded by SEVCU120_RS07850.
- 4-Methylumbelliferyl acetate + H2O <=> Acetate + H+ + Hymecromone in the cytosol. 4-Methylumbelliferyl-acetate acylhydrolase, encoded by EQW00_RS09080.
- NAD+ + (R)-Mandelate <=> Benzoylformate + H+ + NADH in the cytosol. (R)-mandelate:NAD+ 2-oxidoreductase, encoded by EQW00_RS07295 or SEVCU120_RS10810.
- H2O + NAD+ + (R)-(+)-Citronellal <=> Citronellate + 2 H+ + NADH in the cytosol. (R)-(+)-Citronellal:NAD+ Oxidoreductase, encoded by SEVCU120_RS10810 or EQW00_RS07295.
- H2O + NAD+ + (S)-3,7-Dimethyloct-6-enal <=> Citronellate + 2 H+ + NADH in the cytosol. (S)-(-)-Citronellal:NAD+ Oxidoreductase, encoded by SEVCU120_RS10810 or EQW00_RS07295.
- Violaxanthin <=> Neoxanthin in the cytosol. violaxanthin-neoxanthin isomerase (epoxide-opening), encoded by WP_002469329.1 or WP_002487920.1 or SEVCU120_RS01845.
- 9-cis-Neoxanthin <=> 9-cis-Violaxanthin in the cytosol. violaxanthin-neoxanthin isomerase (epoxide-opening), encoded by SEVCU120_RS01845 or WP_002469329.1 or WP_002487920.1.

Genes: SEVCU120_RS10605, EQW00_RS07065, WP_000558975.1, WP_002484455.1, SEVCU120_RS09390, EQW00_RS07735, SEVCU120_RS06195, SEVCU120_RS01230, WP_002438089.1, SEVCU120_RS07850, EQW00_RS09080, panB, SEVCU120_RS11280, EQW00_RS07295, SEVCU120_RS10810, WP_002469329.1, WP_002487920.1, SEVCU120_RS01845

Subsystem: Flavonoid, isoflavonoid, and polyphenol metabolism